One subsystem of Lactobacillus taiwanensis strain 601b (Tjmoutinho/Lactobacillus), a genome-scale metabolic model of Lactobacillus taiwanensis: 6 reactions and 1 gene.
The model file names no subsystems; reactions are grouped by the subsystem or pathway that their identifiers have in BiGG, VMH, KEGG or MetaCyc, so a group may be only a fragment of its pathway.

reaction | equation | compartment | EC | gene rule | PMID
Hexanoyl-CoA:acetyl-CoA C-acyltransferase | Acetyl-CoA + Hexanoyl-CoA ⇌ CoA + 3-Oxooctanoyl-CoA | cytosol | 2.3.1.16 | 508451_._9_._peg_._200 | -
Octanoyl-CoA:acetyl-CoA C-acyltransferase | Acetyl-CoA + Octanoyl-CoA ⇌ CoA + 3-Oxodecanoyl-CoA | cytosol | 2.3.1.16 | 508451_._9_._peg_._200 | -
myristoyl-CoA:acetylCoA C-myristoyltransferase | Acetyl-CoA + Myristoyl-CoA ⇌ CoA + 3-Oxopalmitoyl-CoA | cytosol | 2.3.1.155, 2.3.1.16 | 508451_._9_._peg_._200 | -
Decanoyl-CoA:acetyl-CoA C-acyltransferase | Acetyl-CoA + Decanoyl-CoA ⇌ CoA + 3-Oxododecanoyl-CoA | cytosol | 2.3.1.16 | 508451_._9_._peg_._200 | -
butanoyl-CoA:acetyl-CoA C-butanoyltransferase | Acetyl-CoA + Butyryl-CoA ⇌ CoA + 3-Oxohexanoyl-CoA | cytosol | 2.3.1.16, 2.3.1.9 | 508451_._9_._peg_._200 or 508451_._9_._peg_._200 | -
Lauroyl-CoA:acetyl-CoA C-acyltransferase | Acetyl-CoA + Lauroyl-CoA ⇌ CoA + 3-Oxotetradecanoyl-CoA | cytosol | 2.3.1.16 | 508451_._9_._peg_._200 | -

Subsystem: Fatty acid elongation